AGORA2 Salmonella enterica subsp enterica serovar Agona str 49 E 09: Histidine metabolism
Organism: Salmonella enterica subsp enterica serovar Agona str 49 E 09
19 reactions and 27 genes.

- ATP + 5-Phospho-alpha-D-ribose 1-diphosphate → Diphosphate + 1-(5-Phosphoribosyl)-ATP in the cytosol. ATP phosphoribosyltransferase (EC 2.4.2.17), encoded by 1265625.3.433_1.peg.
- H2O + 1-(5-Phosphoribosyl)-ATP → H+ + Diphosphate + 1-(5-Phosphoribosyl)-AMP in the cytosol. phosphoribosyl-ATP pyrophosphatase (EC 3.6.1.31), encoded by 1265625.3.426_5_4.peg.
- H2O + 1-(5-Phosphoribosyl)-AMP → 1-(5-Phosphoribosyl)-5-[(5-phosphoribosylamino)methylideneamino]imidazole-4-carboxamide in the cytosol. phosphoribosyl-AMP cyclohydrolase (EC 3.5.4.19), encoded by 1265625.3.426_5_4.peg.
- 1-(5-Phosphoribosyl)-5-[(5-phosphoribosylamino)methylideneamino]imidazole-4-carboxamide ⇌ 5-[(5-phospho-1-deoxyribulos-1-ylamino)methylideneamino]-1-(5-phosphoribosyl)imidazole-4-carboxamide in the cytosol. 1-(5-phosphoribosyl)-5-[(5-phosphoribosylamino)methylideneamino)imidazole-4-carboxamide isomerase (EC 5.3.1.16), encoded by 1265625.3.428_6.peg.
- L-glutamine + 5-[(5-phospho-1-deoxyribulos-1-ylamino)methylideneamino]-1-(5-phosphoribosyl)imidazole-4-carboxamide → 5-Amino-1-(5-Phospho-D-ribosyl)imidazole-4-carboxamide + D-erythro-1-(Imidazol-4-yl)glycerol 3-phosphate + L-glutamate + H+ in the cytosol. Imidazole-glycerol-3-phosphate synthase (EC 2.4.2.-), encoded by 1265625.3.429_7.peg.
- D-erythro-1-(Imidazol-4-yl)glycerol 3-phosphate → H2O + 3-(Imidazol-4-yl)-2-oxopropyl phosphate in the cytosol. imidazoleglycerol-phosphate dehydratase (EC 4.2.1.19), encoded by 1265625.3.430_11_8.peg.
- 2-Oxoglutarate + L-Histidinol phosphate ⇌ L-glutamate + 3-(Imidazol-4-yl)-2-oxopropyl phosphate in the cytosol. Histidinol-phosphate aminotransferase (EC 2.6.1.9), encoded by 1265625.3.431_9.peg.
- H2O + L-Histidinol phosphate → L-Histidinol + phosphate in the cytosol. histidinol-phosphatase (EC 3.1.3.15), encoded by 1265625.3.430_11_8.peg.
- H2O + L-Histidinol + 2 NAD+ → 3 H+ + L-histidine + 2 NADH in the cytosol. histidinol dehydrogenase (EC 1.1.1.23), encoded by 1265625.3.432_15.peg.
- L-histidine → Ammonium + Urocanate in the cytosol. Histidase (EC 4.3.1.3), encoded by SA49_RS27220 or WP_001095229.1.
- H2O + Urocanate → 4-Imidazolone-5-propanoate in the cytosol. Urocanase (EC 4.2.1.49), encoded by SA49_RS27225 or WP_001115217.1.
- 4-Imidazolone-5-propanoate + H2O → N-Formimidoyl-L-glutamate + H+ in the cytosol. Imidazolonepropionase (EC 3.5.2.7), encoded by SA49_RS27240 or WP_001249477.1.
- N-Formimidoyl-L-glutamate + H2O + H+ → Formamide + L-glutamate in the cytosol. formimidoylglutamase (EC 3.5.3.8), encoded by SA49_RS27235 or SA49_RS28235.
- H+ + L-histidine → CO2 + Histamine in the cytosol. Histidine Decarboxylase (EC 4.1.1.22, 4.1.1.28), encoded by WP_001005548.1 or SA49_RS24240.
- L-Histidinol + NAD+ ⇌ H+ + L-Histidinal + NADH in the cytosol. L-histidinol:NAD+ oxidoreductase, encoded by (WP_000009622.1 or SA49_RS09000) or (WP_000009622.1 or SA49_RS09000).
- H2O + L-Histidinal + NAD+ → 2 H+ + L-histidine + NADH in the cytosol. L-histidinal:NAD+ oxidoreductase, encoded by (WP_000009622.1 or SA49_RS09000) or (WP_000009622.1 or SA49_RS09000).
- H2O + imidazole-4-acetaldehyde + NAD+ → 2 H+ + imidazol-4-ylacetate + NADH in the cytosol. Imidazole Acetaldeyde Dehydrogenase (EC 1.2.1.3), encoded by SA49_RS13115 or WP_000183988.1 or WP_001097674.1 or WP_000985847.1 or WP_001075642.1 or WP_000153505.1.
- H2O + Indole-3-acetamide → indole-3-acetate + Ammonium in the cytosol. iad[c] amidohydrolase (EC 3.5.1.4), encoded by SA49_RS19060.
- H2O + N-Formyl-L-aspartate ⇌ L-aspartate + Formate in the cytosol. N-Formyl-L-aspartate amidohydrolase, encoded by SA49_RS14745.